PRPP Biosynthesis (SMP0428015)

Organism: Bacteroides salyersiae WAL 10018 = DSM 18765 = JCM 12988
Category: Metabolite Pathway / Metabolic
Propagated by homology from SMP0000926

Summary:
The biosynthesis of phosphoribosyl pyrophosphate begins as a product of the pentose phosphate and D-ribose 5-phosphate interaction. When catalyzed with a phosphopentomutase, the product is a ribose 1-phosphate. Ribose 1-phosphate can interact spontaneously with ATP resulting in a release of hydrogen ion, ADP and a ribose 1,5-biphosphate. Ribose 1,5-biphosphate is then phosphorylated through a ribose 1,5-bisphosphokinase resulting in the release of ADP and phosphoribosyl pyrophosphate. Phosphoribosyl pyrophosphate will then participate in the purine nucleotides de novo biosynthesis pathway. Alternatively pentose phosphate and D-ribose 5-phosphate's interaction can be phosphorylated through an ATP driven ribose-phosphate diphosphokinase resulting in a release of a hydrogen ion, an AMP and a phosphoribosyl pyrophosphate which will again participate in the purine nucleotides de novo biosynthesis pathway.